Cardiolipin Biosynthesis CL(18:2(9Z,12Z)/16:0/16:0/18:2(9Z,12Z)) (SMP0216842)

Organism: Homo sapiens
Category: Metabolic

Description
Cardiolipin (CL) is an important component of the inner mitochondrial membrane where it constitutes about 20% of the total lipid composition. It is essential for the optimal function of numerous enzymes that are involved in mitochondrial energy metabolism (Wikipedia). Cardiolipin biosynthesis occurs mainly in the mitochondria, but there also exists an alternative synthesis route for CDP-diacylglycerol that takes place in the endoplasmic reticulum. This second route may supplement this pathway. All membrane-localized enzymes are coloured dark green in the image. First, dihydroxyacetone phosphate (or glycerone phosphate) from glycolysis is used by the cytosolic enzyme glycerol-3-phosphate dehydrogenase [NAD(+)] to synthesize sn-glycerol 3-phosphate. Second, the mitochondrial outer membrane enzyme glycerol-3-phosphate acyltransferase esterifies an acyl-group to the sn-1 position of sn-glycerol 3-phosphate to form 1-acyl-sn-glycerol 3-phosphate (lysophosphatidic acid or LPA). Third, the enzyme 1-acyl-sn-glycerol-3-phosphate acyltransferase converts LPA into phosphatidic acid (PA or 1,2-diacyl-sn-glycerol 3-phosphate) by esterifying an acyl-group to the sn-2 position of the glycerol backbone. PA is then transferred to the inner mitochondrial membrane to continue cardiolipin synthesis. Fourth, magnesium-dependent phosphatidate cytidylyltransferase catalyzes the conversion of PA into CDP-diacylglycerol. Fifth, CDP-diacylglycerol--glycerol-3-phosphate 3-phosphatidyltransferase synthesizes phosphatidylglycerophosphate (PGP). Sixth, phosphatidylglycerophosphatase and protein-tyrosine phosphatase dephosphorylates PGP to form phosphatidylglycerol (PG). Last, cardiolipin synthase catalyzes the synthesis of cardiolipin by transferring a phosphatidyl group from a second CDP-diacylglycerol to PG. It requires a divalent metal cation cofactor.

References
PMID 16678169, PMID 21173190, PMID 22409430, PMID 18238778, PMID 24549054, PMID 7772607, PMID 14702039, PMID 17974005